PlantCoreMetabolism v2.0.0 (cropsinsilico/tissue-specific-FBA-models): C4photosyntheticcarbonassimilationcycle
Organism: an organism or community that the file does not name
5 reactions.

1. MALIC-NADP-RXN:Malate dehydrogenase (oxaloacetate decarboxylating) (NADP+), EC 1.1.1.40
   L-Malate + NADP -> Pyruvate + CARBON-DIOXIDE + NADPH  (plastid)

2. PYRUVATEORTHOPHOSPHATE-DIKINASE-RXN:Pyruvate,phosphate dikinase, EC 2.7.9.1
   0.1 aATP + Pi + 0.9 ATP + Pyruvate -> AMP + 0.55 PPi + PHOSPHO-ENOL-PYRUVATE + 1.55 H+ + 0.45 bPPI  (plastid)

3. MALIC-NADP-RXN:Malate dehydrogenase (oxaloacetate decarboxylating) (NADP+), EC 1.1.1.40
   L-Malate + NADP -> CARBON-DIOXIDE + NADPH + Pyruvate  (cytoplasm)

4. PYRUVATEORTHOPHOSPHATE-DIKINASE-RXN:Pyruvate,phosphate dikinase, EC 2.7.9.1
   0.35 aATP + 0.3 aPi + 0.7 Pi + 0.65 ATP + Pyruvate -> 0.65 PPi + AMP + 1.3 H+ + 0.35 aPPI + PHOSPHO-ENOL-PYRUVATE  (cytoplasm)

5. PEPCARBOX-RXN:Phosphoenolpyruvate carboxylase, EC 4.1.1.31
   H2CO3 + 0.3 H+ + PHOSPHO-ENOL-PYRUVATE -> 0.3 aPi + OXALACETIC_ACID + 0.7 Pi  (cytoplasm)